BL7 (wtscott31/megasphaera-mjr8396c-gem): L-glutamate biosynthesis I
Organism: an organism or community that the file does not name
5 reactions and 8 genes.

1. L-Glutamine amidohydrolase (rxn00189_c0), EC 3.5.1.38, 3.5.1.1
   H2O + L-Glutamine => NH3 + L-Glutamate  (cytosol)
   Genes: APHX01000050_1_23

2. L-Glutamate:NADP+ oxidoreductase (deaminating) (rxn00184_c0), EC 1.4.1.3, 1.4.1.4
   H2O + NADP + L-Glutamate <=> H+ + NH3 + NADPH + 2-Oxoglutarate  (cytosol)
   Genes: (APHX01000004_1_20 and APHX01000017_1_35) or APHX01000007_1_6 or APHX01000018_1_57

3. L-Asparagine amidohydrolase (rxn00342_c0), EC 3.5.1.38, 3.5.1.1
   H2O + L-Asparagine => NH3 + L-Aspartate  (cytosol)
   Genes: APHX01000050_1_23

4. L-Aspartate ammonia-lyase (rxn00347_c0), EC 4.3.1.1
   L-Aspartate => NH3 + Fumarate  (cytosol)
   Genes: APHX01000005_1_27 or APHX01000050_1_23 or APHX01000051_1_9 or APHX01000053_1_11

5. D-Glutamine amidohydrolase (rxn01153_c0), EC 3.5.1.38, 3.5.1.1
   H2O + D-Glutamine => NH3 + D-Glutamate  (cytosol)
   Genes: APHX01000050_1_23